AGORA2 Helicobacter pylori R055a: Urea cycle
Organism: Helicobacter pylori R055a
5 reactions and 8 genes.
Reactions are grouped by the subsystem they have in other AGORA2 strains.

1. Arginase, EC 3.5.3.1
   L-arginine + Water => Ornithine + Urea  (cytoplasm)
   Genes: OUQ_RS02935 or WP_000604440.1

2. Glycine Amidinotransferase, Cytosolic, EC 2.1.4.1
   L-arginine + Glycine <=> guanidinoacetic acid + Ornithine  (cytoplasm)
   Genes: OUQ_RS02690 or WP_001155126.1

3. Ornithine Decarboxylase, EC 4.1.1.17
   proton + Ornithine => Carbon dioxide + Putrescine  (cytoplasm)
   Genes: WP_000483595.1 or OUQ_RS04690

4. Spermidine Synthase, EC 2.5.1.16
   S-Adenosylmethioninamine + Putrescine => 5-Methylthioadenosine + proton + Spermidine  (cytoplasm)
   Genes: WP_000265071.1 or OUQ_RS07455

5. L-Glutamate 5-Semialdehyde Dehydratase (Spontaneous)
   L-Glutamate 5-semialdehyde => 1-Pyrroline-5-carboxylate + Water + proton  (cytoplasm)

Genes: OUQ_RS02935, WP_000604440.1, OUQ_RS02690, WP_001155126.1, WP_000483595.1, OUQ_RS04690, WP_000265071.1, OUQ_RS07455